Cardiolipin Biosynthesis CL(14:1(9Z)/15:0/15:1(9Z)/20:1(11Z)) (SMP0009896, PW010754)

Organism: Saccharomyces cerevisiae
Category: Metabolite Pathway / Metabolic

Description
The biosynthesis of cardiolipin (CL) begins in the endoplasmic reticulum. Glycerone phosphate interacts with an NADPH resulting in the release of NADP and glycerol 3-phosphate. Glycerol 3-phosphate reacts with glycerol-3-phosphate O-acyltransferase resulting in the release of 1-acyl-sn-glycerol 3-phosphate (lysophosphatidic acid or LysoPA). The resulting compound reacts with an acyl-CoA via lysophosphatidate acyltransferase, resulting in the release of a phosphatidic acid (PA or 1,2-diacyl-sn-glycerol 3-phosphate). Phosphatidic acid is transported to the mitochondrial outer membrane. Once in, it gets transported into the mitochondrial inner membrane. The phosphatidic acid reacts with cytidine triphosphate through a phosphatidate cytidyltransferase resulting in the release of a CDP-diacylglycerol (CDP-DG). The resulting compound reacts with a glycerol 3-phosphate through a CDP-diacylglycerol-glycerol-3-phosphate 3-phosphatidyltransferase resulting in the release of cytidine monophosphate and phosphatidylglycerophosphate (PGP). PGP reacts with phosphatidylglycerophosphatase GEP4 resulting in the release of phosphatidylglycerol (PG). PG reacts with a CDP-DG through a cardiolipin synthase resulting in the release of CL and cytidine monophosphate. Cardiolipin remodelling begins with the removal of an acyl chain to form 1-monolysocardiolipin (1-MLCL) via the lipase Cld1p. This is followed by the enzyme Taz1p transferring an acyl chain from a phospholipid (e.g. phosphatidylcholine) to reform cardiolipin.

Steps
1. Hydrogen Ion + Glycerone phosphate + NADPH => NADP + Glycerol 3-phosphate
2. (2E)-Hexadecenoyl-CoA + Glycerol 3-phosphate => Coenzyme A + 1-palmitoylglycerol 3-phosphate; catalysed by Glycerol-3-phosphate O-acyltransferase (GPT2, SCT1)
3. Palmityl-CoA + 1-palmitoylglycerol 3-phosphate => Coenzyme A + PA(14:1(9Z)/15:0); catalysed by oleoyl-CoA: lysophosphatidate acyltransferase (LOA1, ALE1, TGL4, SLC1, TGL5)
4. Transport: PA(14:1(9Z)/15:0) [Endoplasmic Reticulum] => PA(14:1(9Z)/15:0) [Mitochondrial Outer Membrane]; transporter: ERMES COMPLEX (MMM1, MDM12, MDM10, MDM34)
5. Transport: PA(14:1(9Z)/15:0) [Mitochondrial Outer Membrane] => PA(14:1(9Z)/15:0) [Inner Membrane]; transporter: Ups1/Mdm35p heterodimer (UPS1, MDM35)
6. Cytidine triphosphate + Hydrogen Ion + PA(14:1(9Z)/15:0) => CDP-DG(14:1(9Z)/15:0) + Pyrophosphate; catalysed by Phosphatidate cytidylyltransferase (CDS1, TAM41); EC 2.7.7.41
7. CDP-DG(14:1(9Z)/15:0) + Glycerol 3-phosphate => Cytidine monophosphate + PGP(16:0/16:0) + Hydrogen Ion; catalysed by CDP-diacylglycerol--glycerol-3-phosphate 3-phosphatidyltransferase (PGS1); EC 2.7.8.5
8. Water + PGP(16:0/16:0) => PG(16:0/16:0) + Phosphate; catalysed by Phosphatidylglycerophosphatase GEP4, mitochondrial (GEP4); EC 3.1.3.27
9. PG(16:0/16:0) + CDP-DG(15:1(9Z)/20:1(11Z)) => Cytidine monophosphate + CL(14:1(9Z)/15:0/15:1(9Z)/20:1(11Z)) + Hydrogen Ion; catalysed by Cardiolipin synthase (CMP-forming) (CRD1); EC 2.7.8.41
10. CL(14:1(9Z)/15:0/15:1(9Z)/20:1(11Z)) => CL(14:1(9Z)/15:0/15:1(9Z)/20:1(11Z)) (the change is not specified)
11. CL(14:1(9Z)/15:0/15:1(9Z)/20:1(11Z)) => 1-MLCL(0:0/14:1(9Z)/15:0/15:1(9Z)); catalysed by lipase Cldp1 (CENPK1137D_3078)
12. 1-MLCL(0:0/14:1(9Z)/15:0/15:1(9Z)) => 2-MLCL(14:1(9Z)/15:0/15:1(9Z)/0:0)
13. 2-MLCL(14:1(9Z)/15:0/15:1(9Z)/0:0) => 2-MLCL(14:1(9Z)/15:0/15:1(9Z)/0:0) (the change is not specified)
14. 2-MLCL(14:1(9Z)/15:0/15:1(9Z)/0:0) => CL(14:1(9Z)/15:0/15:1(9Z)/20:1(11Z)); catalysed by transacylase Taz1p (CENPK1137D_1833)

Proteins
Glycerol-3-phosphate O-acyltransferase 2 (GPT2, P36148); Glycerol-3-phosphate O-acyltransferase 1 (SCT1, P32784); acyl-CoA:lyso-phospholipid acyltransferase (ALE1, Q08548); Probable 1-acyl-sn-glycerol-3-phosphate acyltransferase (SLC1, P33333); Lipase 4 (TGL4, P36165); Lysophosphatidic acid:oleoyl-CoA acyltransferase 1 (LOA1, Q06508); Lipase 5 (TGL5, Q12043); CDP-diacylglycerol--glycerol-3-phosphate 3-phosphatidyltransferase (PGS1, P25578); Phosphatidate cytidylyltransferase, mitochondrial (TAM41, P53230); Phosphatidylglycerophosphatase GEP4, mitochondrial (GEP4, P38812); Protein UPS1, mitochondrial (UPS1, Q05776); Mitochondrial distribution and morphology protein 34 (MDM34, P53083); Phosphatidate cytidylyltransferase (CDS1, P38221); Mitochondrial distribution and morphology protein 35 (MDM35, O60200); Maintenance of mitochondrial morphology protein 1 (MMM1, P41800); Mitochondrial distribution and morphology protein 10 (MDM10, P18409); Mitochondrial distribution and morphology protein 12 (MDM12, Q92328); Cardiolipin synthase (CMP-forming) (CRD1, Q07560); lipase Cldp1 (CENPK1137D_3078, N1P9W4); transacylase Taz1p (CENPK1137D_1833, N1NWI7)

Metabolites
(2E)-Hexadecenoyl-CoA; 1-MLCL(0:0/14:1(9Z)/15:0/15:1(9Z)); 1-palmitoylglycerol 3-phosphate; 2-MLCL(14:1(9Z)/15:0/15:1(9Z)/0:0); CDP-DG(14:1(9Z)/15:0); CDP-DG(15:1(9Z)/20:1(11Z)); CL(14:1(9Z)/15:0/15:1(9Z)/20:1(11Z)); Coenzyme A; Cytidine monophosphate; Cytidine triphosphate; Glycerol 3-phosphate; Glycerone phosphate; Hydrogen Ion; NADP; NADPH; PA(14:1(9Z)/15:0); PG(16:0/16:0); PGP(16:0/16:0); Palmityl-CoA; Phosphate; Pyrophosphate; Water

References
PMID 8196651, PMID 7961476, PMID 15210723, PMID 7476212, PMID 8789261, PMID 9169874, PMID 11544256, PMID 8196765, PMID 24374639, PMID 7608137, PMID 1332308, PMID 8972579, PMID 8203164